Pathway: Fatty acid metabolism - Pampinifervens florentissimum
KEGG pathway pflo01212
Organism: Pampinifervens florentissimum (Prokaryotes > Bacteria > Aquificota > Pampinifervens)
The steps and any description are KEGG's general ones. This genome's genes are matched to them by orthology.
Only part of this genome's gene assignments is listed here.
Class: Pathway map

Fatty acid biosynthesis, elongation (module M00083, complete in this genome):
1. Acetyl-[acyl-carrier protein] + Malonyl-[acyl-carrier protein] => Acetoacetyl-[acp]. Acetyl-[acyl-carrier protein] + Malonyl-[acyl-carrier protein] <=> Acetoacetyl-[acp] + CO2 + Acyl-carrier protein (R04355, EC 2.3.1.179). Catalysed by 3-oxoacyl-[acyl-carrier-protein] synthase II: fabF (G3M65_06660).
2. Acetoacetyl-[acp] => (3R)-3-Hydroxybutanoyl-[acyl-carrier protein]. (3R)-3-Hydroxybutanoyl-[acyl-carrier protein] + NADP+ <=> Acetoacetyl-[acp] + NADPH + H+ (R04533, EC 1.1.1.100). Catalysed by 3-oxoacyl-[acyl-carrier protein] reductase: fabG (G3M65_09920).
3. (3R)-3-Hydroxybutanoyl-[acyl-carrier protein] => But-2-enoyl-[acyl-carrier protein]. Reaction R04428.
4. But-2-enoyl-[acyl-carrier protein] => Butyryl-[acp]. Reaction R04429 or R04430.
5. Butyryl-[acp] + Malonyl-[acyl-carrier protein] => 3-Oxohexanoyl-[acp]. Butyryl-[acp] + Malonyl-[acyl-carrier protein] <=> 3-Oxohexanoyl-[acp] + CO2 + Acyl-carrier protein (R04952, EC 2.3.1.179). Catalysed by 3-oxoacyl-[acyl-carrier-protein] synthase II: fabF.
6. 3-Oxohexanoyl-[acp] => (3R)-3-Hydroxyhexanoyl-[acyl-carrier protein]. (3R)-3-Hydroxyhexanoyl-[acyl-carrier protein] + NADP+ <=> 3-Oxohexanoyl-[acp] + NADPH + H+ (R04953, EC 1.1.1.100). Catalysed by 3-oxoacyl-[acyl-carrier protein] reductase: fabG.
7. (3R)-3-Hydroxyhexanoyl-[acyl-carrier protein] => trans-Hex-2-enoyl-[acp]. Reaction R04954.
8. trans-Hex-2-enoyl-[acp] => Hexanoyl-[acp]. Reaction R04955 or R04956.
9. Hexanoyl-[acp] + Malonyl-[acyl-carrier protein] => 3-Oxooctanoyl-[acp]. Hexanoyl-[acp] + Malonyl-[acyl-carrier protein] <=> 3-Oxooctanoyl-[acp] + CO2 + Acyl-carrier protein (R04957, EC 2.3.1.179). Catalysed by 3-oxoacyl-[acyl-carrier-protein] synthase II: fabF.
10. 3-Oxooctanoyl-[acp] => (3R)-3-Hydroxyoctanoyl-[acyl-carrier protein]. (3R)-3-Hydroxyoctanoyl-[acyl-carrier protein] + NADP+ <=> 3-Oxooctanoyl-[acp] + NADPH + H+ (R04536, EC 1.1.1.100). Catalysed by 3-oxoacyl-[acyl-carrier protein] reductase: fabG.
11. (3R)-3-Hydroxyoctanoyl-[acyl-carrier protein] => trans-Oct-2-enoyl-[acp]. Reaction R04537.
12. trans-Oct-2-enoyl-[acp] => Octanoyl-[acp]. Reaction R04958 or R04959.
13. Octanoyl-[acp] + Malonyl-[acyl-carrier protein] => 3-Oxodecanoyl-[acp]. Octanoyl-[acp] + Malonyl-[acyl-carrier protein] <=> 3-Oxodecanoyl-[acp] + CO2 + Acyl-carrier protein (R04960, EC 2.3.1.179). Catalysed by 3-oxoacyl-[acyl-carrier-protein] synthase II: fabF.
14. 3-Oxodecanoyl-[acp] => (3R)-3-Hydroxydecanoyl-[acyl-carrier protein]. (3R)-3-Hydroxydecanoyl-[acyl-carrier protein] + NADP+ <=> 3-Oxodecanoyl-[acp] + NADPH (R04534, EC 1.1.1.100). Catalysed by 3-oxoacyl-[acyl-carrier protein] reductase: fabG.
15. (3R)-3-Hydroxydecanoyl-[acyl-carrier protein] => trans-Dec-2-enoyl-[acp]. Reaction R04535.
16. trans-Dec-2-enoyl-[acp] => Decanoyl-[acp]. Reaction R04961 or R04962.
17. Decanoyl-[acp] + Malonyl-[acyl-carrier protein] => 3-Oxododecanoyl-[acp]. Decanoyl-[acp] + Malonyl-[acyl-carrier protein] <=> 3-Oxododecanoyl-[acp] + CO2 + Acyl-carrier protein (R04963, EC 2.3.1.179). Catalysed by 3-oxoacyl-[acyl-carrier-protein] synthase II: fabF.
18. 3-Oxododecanoyl-[acp] => (3R)-3-Hydroxydodecanoyl-[acyl-carrier protein]. (3R)-3-Hydroxydodecanoyl-[acyl-carrier protein] + NADP+ <=> 3-Oxododecanoyl-[acp] + NADPH + H+ (R04964, EC 1.1.1.100). Catalysed by 3-oxoacyl-[acyl-carrier protein] reductase: fabG.
19. (3R)-3-Hydroxydodecanoyl-[acyl-carrier protein] => trans-Dodec-2-enoyl-[acp]. Reaction R04965.
20. trans-Dodec-2-enoyl-[acp] => Dodecanoyl-[acyl-carrier protein]. Reaction R04724 or R04725.
21. Dodecanoyl-[acyl-carrier protein] + Malonyl-[acyl-carrier protein] => 3-Oxotetradecanoyl-[acp]. Dodecanoyl-[acyl-carrier protein] + Malonyl-[acyl-carrier protein] <=> 3-Oxotetradecanoyl-[acp] + CO2 + Acyl-carrier protein (R04726, EC 2.3.1.179). Catalysed by 3-oxoacyl-[acyl-carrier-protein] synthase II: fabF.
22. 3-Oxotetradecanoyl-[acp] => (3R)-3-Hydroxytetradecanoyl-[acyl-carrier protein]. (3R)-3-Hydroxytetradecanoyl-[acyl-carrier protein] + NADP+ <=> 3-Oxotetradecanoyl-[acp] + NADPH + H+ (R04566, EC 1.1.1.100). Catalysed by 3-oxoacyl-[acyl-carrier protein] reductase: fabG.
23. (3R)-3-Hydroxytetradecanoyl-[acyl-carrier protein] => trans-Tetradec-2-enoyl-[acp]. Reaction R04568.
24. trans-Tetradec-2-enoyl-[acp] => Tetradecanoyl-[acp]. Reaction R04966 or R04967.
25. Tetradecanoyl-[acp] + Malonyl-[acyl-carrier protein] => 3-Oxohexadecanoyl-[acp]. Tetradecanoyl-[acp] + Malonyl-[acyl-carrier protein] <=> 3-Oxohexadecanoyl-[acp] + CO2 + Acyl-carrier protein (R04968, EC 2.3.1.179). Catalysed by 3-oxoacyl-[acyl-carrier-protein] synthase II: fabF.
26. 3-Oxohexadecanoyl-[acp] => (3R)-3-Hydroxypalmitoyl-[acyl-carrier protein]. (3R)-3-Hydroxypalmitoyl-[acyl-carrier protein] + NADP+ <=> 3-Oxohexadecanoyl-[acp] + NADPH + H+ (R04543, EC 1.1.1.100). Catalysed by 3-oxoacyl-[acyl-carrier protein] reductase: fabG.
27. (3R)-3-Hydroxypalmitoyl-[acyl-carrier protein] => trans-Hexadec-2-enoyl-[acp]. Reaction R04544.
28. trans-Hexadec-2-enoyl-[acp] => Hexadecanoyl-[acp]. Reaction R04969 or R04970.

Further reactions:
- Acetyl-CoA => Malonyl-CoA. ATP + Acetyl-CoA + HCO3- <=> ADP + Orthophosphate + Malonyl-CoA (R00742, EC 6.4.1.2). Catalysed by acetyl-CoA carboxylase, biotin carboxylase subunit: accC (G3M65_02380); acetyl-CoA carboxylase biotin carboxyl carrier protein: accB (G3M65_03190).
- Hexadecanoyl-[acp] => 3-Oxostearoyl-[acp]. Hexadecanoyl-[acp] + Malonyl-[acyl-carrier protein] <=> 3-Oxostearoyl-[acp] + Acyl-carrier protein + CO2 (R07762, EC 2.3.1.179). Catalysed by 3-oxoacyl-[acyl-carrier-protein] synthase II: fabF.
- 3-Oxostearoyl-[acp] => (3R)-3-Hydroxyoctadecanoyl-[acyl-carrier protein]. 3-Oxostearoyl-[acp] + NADPH + H+ <=> (3R)-3-Hydroxyoctadecanoyl-[acyl-carrier protein] + NADP+ (R07763, EC 1.1.1.100). Catalysed by 3-oxoacyl-[acyl-carrier protein] reductase: fabG.

Modules complete in this genome:
- Fatty acid biosynthesis, elongation (M00083)
